Organism: Burkholderia cepacia GG4
Category: Metabolite Pathway / Metabolic
Propagated by homology from SMP0653532

Summary
The metabolism of 1-Acyl-sn-glycero-3-phosphoethanolamine compounds represents a tightly coordinated sequence of biosynthetic and degradative processes that connect lipid metabolism with central carbon pathways such as glycolysis. The pathway typically begins with the formation of glycerol 3-phosphate, generated through the NADPH-dependent reduction of dihydroxyacetone phosphate (DHAP) by glycerol-3-phosphate dehydrogenase, linking the lipid pathway to glycolytic intermediates. This glycerol 3-phosphate then serves as a foundational scaffold for phospholipid biosynthesis. In the first acylation step, glycerol-3-phosphate acyltransferase transfers an acyl group from a corresponding acyl-CoA (such as lauroyl-, myristoyl-, or palmitoyl-CoA) to the sn-1 position, producing a lysophosphatidic acid (LysoPA) species. A second acyl chain, typically unsaturated, is added at the sn-2 position by 1-acylglycerol-3-phosphate O-acyltransferase, forming a fully acylated phosphatidic acid (PA). This PA is then activated by CDP-diglyceride synthetase using cytidine triphosphate (CTP) to yield CDP-diacylglycerol (CDP-DG), a key intermediate in the biosynthesis of phospholipids. Through the action of phosphatidylserine synthase, L-serine is incorporated to form phosphatidylserine (PS), which is subsequently decarboxylated by phosphatidylserine decarboxylase to produce phosphatidylethanolamine (PE). This PE can then undergo N-acylation of its ethanolamine headgroup, catalyzed by phospholipase A1, which transfers an additional acyl group (often saturated) from an acyl-CoA to form 1-Acyl-sn-glycero-3-phosphoethanolamine (N-acyl-PE). At this point, the N-acyl-PE molecule may function as a membrane-associated signaling or structural lipid. However, it can also be routed back into central metabolism. Glycerophosphoryl diester phosphodiesterase hydrolyzes the compound to yield 1-acyl-sn-glycerol 3-phosphate, ethanolamine, and a proton. The liberated ethanolamine is further catabolized by ethanolamine ammonia-lyase, which converts it into acetaldehyde and ammonia. Acetaldehyde is then oxidized by acetaldehyde dehydrogenase in the presence of NAD⁺ and Coenzyme A to form acetyl-CoA, a core metabolic intermediate that feeds directly into the TCA cycle or glycolysis via the acetyl-CoA.

Pathway: 2-Acyl-sn-glycero-3-phosphoglycerol (N-C14:0) metabolism (SMP0695115)